One subsystem of Lactobacillus farciminis KCTC 3681 (Tjmoutinho/Lactobacillus), a genome-scale metabolic model of Companilactobacillus farciminis KCTC 3681 = DSM 20184: 11 reactions and 13 genes.
The model file names no subsystems; reactions are grouped by the subsystem or pathway that their identifiers have in BiGG, VMH, KEGG or MetaCyc, so a group may be only a fragment of its pathway.

- H2O + NADP + 4-Oxobutanoate -> NADPH + Succinate + 2 H+ in the cytosol. Succinate-semialdehyde:NADP+ oxidoreductase (EC 1.2.1.16, 1.2.1.79), encoded by 936140_._3_._peg_._101.
- H2O + N-Acetyl-L-aspartate <-> Acetate + L-Aspartate in the cytosol. N-Acetyl-L-aspartate amidohydrolase (EC 3.5.1.15), encoded by 936140_._3_._peg_._40.
- ATP + NH3 + L-Aspartate -> PPi + AMP + 2 H+ + L-Asparagine in the cytosol. L-Aspartate:ammonia ligase (AMP-forming) (EC 6.3.1.1, 6.3.5.4), encoded by 936140_._3_._peg_._698.
- 2-Oxoglutarate + L-Aspartate <-> L-Glutamate + Oxaloacetate in the cytosol. L-Aspartate:2-oxoglutarate aminotransferase (EC 2.6.1.1), encoded by 936140_._3_._peg_._1063 or 936140_._3_._peg_._2184 or 936140_._3_._peg_._695 or 936140_._3_._peg_._967.
- ATP + NH3 + L-Glutamate -> ADP + Phosphate + L-Glutamine + H+ in the cytosol. L-Glutamate:ammonia ligase (ADP-forming) (EC 6.3.1.2), encoded by 936140_._3_._peg_._995.
- H2O + NADP + L-Glutamate <-> NADPH + NH3 + 2-Oxoglutarate + H+ in the cytosol. L-Glutamate:NADP+ oxidoreductase (deaminating) (EC 1.4.1.3, 1.4.1.4), encoded by 936140_._3_._peg_._1892.
- ATP + L-Aspartate + Citrulline <-> PPi + AMP + 2 H+ + L-Argininosuccinate in the cytosol. L-Citrulline:L-aspartate ligase (AMP-forming) (EC 6.3.4.5), encoded by 936140_._3_._peg_._2429.
- L-Argininosuccinate <-> L-Arginine + Fumarate in the cytosol. 2-(Nomega-L-arginino)succinate arginine-lyase (fumarate-forming) (EC 4.3.2.1), encoded by 936140_._3_._peg_._2428.
- H2O + NAD + 4-Oxobutanoate -> NADH + Succinate + 2 H+ in the cytosol. Succinate-semialdehyde:NAD+ oxidoreductase (EC 1.2.1.16, 1.2.1.24), encoded by 936140_._3_._peg_._101.
- H2O + 2 ATP + CO2 + NH3 <-> 2 ADP + Phosphate + 3 H+ + Carbamoylphosphate in the cytosol. Carbon-dioxide:ammonia ligase (ADP-forming,carbamate-phosphorylating) (EC 6.3.4.16, 6.3.4.16-), encoded by 936140_._3_._peg_._442.
- H2O + NAD + L-Alanine <-> NADH + NH3 + Pyruvate + H+ in the cytosol. L-Alanine:NAD+ oxidoreductase (deaminating) (EC 1.4.1.1), encoded by 936140_._3_._peg_._451.

Subsystem: Alanine, aspartate and glutamate metabolism